Glycolysis / Gluconeogenesis - Shigella flexneri 301 (serotype 2a)
KEGG pathway sfl00010
Organism: Shigella flexneri 301 (serotype 2a) (Prokaryotes > Bacteria > Enterobacteria > Shigella)
Derived from the reference map by orthology, which does not show that the pathway is active here.
Class: Metabolism > Carbohydrate metabolism

Glycolysis is the process of converting glucose into pyruvate and generating small amounts of ATP (energy) and NADH (reducing power). It is a central pathway that produces important precursor metabolites: six-carbon compounds of glucose-6P and fructose-6P and three-carbon compounds of glycerone-P, glyceraldehyde-3P, glycerate-3P, phosphoenolpyruvate, and pyruvate. Acetyl-CoA, another important precursor metabolite, is produced by oxidative decarboxylation of pyruvate. When the enzyme genes of this pathway are examined in completely sequenced genomes, the reaction steps of three-carbon compounds from glycerone-P to pyruvate form a conserved core module, which is found in almost all organisms and which sometimes contains operon structures in bacterial genomes. Gluconeogenesis is a synthesis pathway of glucose from noncarbohydrate precursors. It is essentially a reversal of glycolysis with minor variations of alternative paths.

Glycolysis (Embden-Meyerhof pathway), glucose => pyruvate (module M00001, complete in this genome):
(1) alpha-D-Glucose => alpha-D-Glucose 6-phosphate. ATP + alpha-D-Glucose <=> ADP + alpha-D-Glucose 6-phosphate (R01786, EC 2.7.1.2). Catalysed by glucokinase: glk (SF2454).
(2) alpha-D-Glucose 6-phosphate <=> D-Fructose 6-phosphate (R13199, EC 5.3.1.9). Catalysed by glucose-6-phosphate isomerase: pgi (SF4180).
(3) D-Fructose 6-phosphate => D-Fructose 1,6-bisphosphate. ATP + D-Fructose 6-phosphate <=> ADP + D-Fructose 1,6-bisphosphate (R00756, EC 2.7.1.11). Catalysed by 6-phosphofructokinase 1: pfkA (SF3994); 6-phosphofructokinase 2: pfkB (SF1507).
(4) D-Fructose 1,6-bisphosphate <=> Glycerone phosphate + D-Glyceraldehyde 3-phosphate (R01068, EC 4.1.2.13). Catalysed by fructose-bisphosphate aldolase, class II: fba (SF2910); fructose-bisphosphate aldolase, class I: SF2159.
(5) Glycerone phosphate <=> D-Glyceraldehyde 3-phosphate. D-Glyceraldehyde 3-phosphate <=> Glycerone phosphate (R01015, EC 5.3.1.1). Catalysed by triosephosphate isomerase (TIM): tpiA (SF3997).
(6) D-Glyceraldehyde 3-phosphate <=> 3-Phospho-D-glyceroyl phosphate. D-Glyceraldehyde 3-phosphate + Orthophosphate + NAD+ <=> 3-Phospho-D-glyceroyl phosphate + NADH + H+ (R01061, EC 1.2.1.12). Catalysed by glyceraldehyde 3-phosphate dehydrogenase (phosphorylating): gapA (SF1444), SF1795, gapC (SF1796).
(7) 3-Phospho-D-glyceroyl phosphate <=> 3-Phospho-D-glycerate. ATP + 3-Phospho-D-glycerate <=> ADP + 3-Phospho-D-glyceroyl phosphate (R01512, EC 2.7.2.3). Catalysed by phosphoglycerate kinase: pgk (SF2911).
(8) 3-Phospho-D-glycerate <=> 2-Phospho-D-glycerate. 2-Phospho-D-glycerate <=> 3-Phospho-D-glycerate (R01518, EC 5.4.2.11, 5.4.2.12). Catalysed by 2,3-bisphosphoglycerate-dependent phosphoglycerate mutase: gpmA (SF0549); 2,3-bisphosphoglycerate-independent phosphoglycerate mutase: yibO (SF3651); 2,3-bisphosphoglycerate-dependent phosphoglycerate mutase: gpmB (SF4427).
(9) 2-Phospho-D-glycerate <=> Phosphoenolpyruvate. 2-Phospho-D-glycerate <=> Phosphoenolpyruvate + H2O (R00658, EC 4.2.1.11). Catalysed by enolase 1/2/3: eno (SF2794).
(10) Phosphoenolpyruvate => Pyruvate. ATP + Pyruvate <=> ADP + Phosphoenolpyruvate (R00200, EC 2.7.1.40). Catalysed by pyruvate kinase: pykF (SF1705), pykA (SF1864).

Gluconeogenesis, oxaloacetate => fructose-6P (module M00003, complete in this genome):
(1) Oxaloacetate => Phosphoenolpyruvate. ATP + Oxaloacetate <=> ADP + Phosphoenolpyruvate + CO2 (R00341, EC 4.1.1.49). Catalysed by phosphoenolpyruvate carboxykinase (ATP): pckA (SF3422).
(2) Phosphoenolpyruvate <=> 2-Phospho-D-glycerate. Reaction R00658 (eno), as in step 9 of module M00001.
(3) 2-Phospho-D-glycerate <=> 3-Phospho-D-glycerate. Reaction R01518 (gpmA, yibO, gpmB), as in step 8 of module M00001.
(4) 3-Phospho-D-glycerate <=> 3-Phospho-D-glyceroyl phosphate. Reaction R01512 (pgk), as in step 7 of module M00001.
(5) 3-Phospho-D-glyceroyl phosphate <=> D-Glyceraldehyde 3-phosphate. Reaction R01061 (gapA, SF1795, gapC), as in step 6 of module M00001.
(6) D-Glyceraldehyde 3-phosphate <=> Glycerone phosphate. Reaction R01015 (tpiA), as in step 5 of module M00001.
(7) Glycerone phosphate + D-Glyceraldehyde 3-phosphate <=> D-Fructose 1,6-bisphosphate. Reaction R01068 (fba, SF2159), as in step 4 of module M00001.
(8) D-Fructose 1,6-bisphosphate => D-Fructose 6-phosphate. D-Fructose 1,6-bisphosphate + H2O <=> D-Fructose 6-phosphate + Orthophosphate (R00762, EC 3.1.3.11). Catalysed by fructose-1,6-bisphosphatase II: glpX (SF4003); fructose-1,6-bisphosphatase I: fbp (SF4258).

Pyruvate oxidation, pyruvate => acetyl-CoA (module M00307, complete in this genome):
(1) Pyruvate + Thiamin diphosphate => 2-(alpha-Hydroxyethyl)thiamine diphosphate. Pyruvate + Thiamin diphosphate <=> 2-(alpha-Hydroxyethyl)thiamine diphosphate + CO2 (R00014, EC 1.2.4.1). Catalysed by pyruvate dehydrogenase E1 component: aceE (SF0111).
(2) 2-(alpha-Hydroxyethyl)thiamine diphosphate + Enzyme N6-(lipoyl)lysine <=> [Dihydrolipoyllysine-residue acetyltransferase] S-acetyldihydrolipoyllysine + Thiamin diphosphate (R03270, EC 1.2.4.1). Catalysed by pyruvate dehydrogenase E1 component: aceE.
(3) [Dihydrolipoyllysine-residue acetyltransferase] S-acetyldihydrolipoyllysine <=> Acetyl-CoA + Enzyme N6-(dihydrolipoyl)lysine. Acetyl-CoA + Enzyme N6-(dihydrolipoyl)lysine <=> CoA + [Dihydrolipoyllysine-residue acetyltransferase] S-acetyldihydrolipoyllysine (R02569, EC 2.3.1.12). Catalysed by pyruvate dehydrogenase E2 component (dihydrolipoyllysine-residue acetyltransferase): aceF (SF0112).
* Alternative to steps 1-3: Pyruvate => Acetyl-CoA. Pyruvate + CoA + NAD+ <=> Acetyl-CoA + CO2 + NADH + H+ (R00209, EC 1.2.1.104). Catalysed by pyruvate dehydrogenase E1 component: aceE; dihydrolipoyl dehydrogenase: lpdA (SF0113); pyruvate dehydrogenase E2 component (dihydrolipoyllysine-residue acetyltransferase): aceF. Alternatively: 2 Reduced ferredoxin + Acetyl-CoA + CO2 + 2 H+ <=> 2 Oxidized ferredoxin + Pyruvate + CoA (R01196, EC 1.2.7.1). Catalysed by pyruvate-ferredoxin/flavodoxin oxidoreductase: ydbK (SF1822). Alternatively: Pyruvate + CoA + Oxidized flavodoxin <=> Acetyl-CoA + CO2 + Reduced flavodoxin (R10866, EC 1.2.8.1). Catalysed by pyruvate-ferredoxin/flavodoxin oxidoreductase: ydbK.
(4) Enzyme N6-(dihydrolipoyl)lysine <=> Enzyme N6-(lipoyl)lysine. Enzyme N6-(dihydrolipoyl)lysine + NAD+ <=> Enzyme N6-(lipoyl)lysine + NADH + H+ (R07618, EC 1.8.1.4). Catalysed by dihydrolipoyl dehydrogenase: lpdA.

Further reactions:
* alpha-D-Glucose <=> beta-D-Glucose (R01602, EC 5.1.3.3). Catalysed by aldose 1-epimerase: galM (SF0548), yihR (SF3951).
* beta-D-Glucose => beta-D-Glucose 6-phosphate. ATP + beta-D-Glucose <=> ADP + beta-D-Glucose 6-phosphate (R01600, EC 2.7.1.2). Catalysed by glucokinase: glk.
* alpha-D-Glucose 6-phosphate <=> beta-D-Glucose 6-phosphate (R02739, EC 5.1.3.15, 5.3.1.9). Catalysed by glucose-6-phosphate 1-epimerase: yeaD (SF1443); glucose-6-phosphate isomerase: pgi.
* alpha-D-Glucose 6-phosphate <=> beta-D-Fructose 6-phosphate (R02740, EC 5.3.1.9). Catalysed by glucose-6-phosphate isomerase: pgi.
* Pyruvate <=> Phosphoenolpyruvate. ATP + Pyruvate + H2O <=> AMP + Phosphoenolpyruvate + Orthophosphate (R00199, EC 2.7.9.2). Catalysed by pyruvate, water dikinase: ppsA (SF1528).
* Acetaldehyde <=> Acetate. Acetaldehyde + NADP+ + H2O <=> Acetate + NADPH + H+ (R00711, EC 1.2.1.-). Catalysed by aldehyde dehydrogenase: aldB (SF3626).
* Ethanol <=> Acetaldehyde. Ethanol + NADP+ <=> Acetaldehyde + NADPH + H+ (R00746, EC 1.1.1.2). Catalysed by alcohol/geraniol dehydrogenase (NADP+): yjgB (SF4225).
* Ethanol <=> Acetaldehyde. Ethanol + NAD+ <=> Acetaldehyde + NADH + H+ (R00754, EC 1.1.1.1). Catalysed by acetaldehyde dehydrogenase / alcohol dehydrogenase: adhE (SF1240); alcohol dehydrogenase, propanol-preferring: adhP (SF1747); alcohol dehydrogenase: yiaY (SF3627).
* D-Glucose 1-phosphate => alpha-D-Glucose. D-Glucose 1-phosphate + H2O <=> alpha-D-Glucose + Orthophosphate (R00947, EC 3.1.3.10). Catalysed by glucose-1-phosphatase: agp (SF1006); glucose-1-phosphatase: yihX (SF3957).
* D-Glucose 1-phosphate <=> alpha-D-Glucose 6-phosphate (R00959, EC 5.4.2.2). Catalysed by phosphoglucomutase: pgm (SF0605).
* D-Glucose => alpha-D-Glucose 6-phosphate. Protein N(pi)-phospho-L-histidine + D-Glucose <=> Protein histidine + alpha-D-Glucose 6-phosphate (R02738, EC 2.7.1.199). Catalysed by sugar PTS system EIIA component: crr (SF2472); glucose PTS system EIICB or EIICBA component: ptsG (SF1105); maltose/glucose PTS system EIICB component: malX (SF1645).
* Salicin => Salicin 6-phosphate. Protein N(pi)-phospho-L-histidine + Salicin <=> Protein histidine + Salicin 6-phosphate (R04394, EC 2.7.1.-). Catalysed by sugar PTS system EIIA component: crr.
* Salicin 6-phosphate => beta-D-Glucose 6-phosphate. Salicin 6-phosphate + H2O <=> Salicyl alcohol + beta-D-Glucose 6-phosphate (R05134, EC 3.2.1.86). Catalysed by 6-phospho-beta-glucosidase: celF (SF1494); 6-phospho-beta-glucosidase: bglA (SF2887).
* Arbutin => Arbutin 6-phosphate. Protein N(pi)-phospho-L-histidine + Arbutin <=> Protein histidine + Arbutin 6-phosphate (R05132, EC 2.7.1.-). Catalysed by sugar PTS system EIIA component: crr.
* Arbutin 6-phosphate => beta-D-Glucose 6-phosphate. Arbutin 6-phosphate + H2O <=> Hydroquinone + beta-D-Glucose 6-phosphate (R05133, EC 3.2.1.86). Catalysed by 6-phospho-beta-glucosidase: celF; 6-phospho-beta-glucosidase: bglA.

Modules complete in this genome:
* Glycolysis, core module involving three-carbon compounds (M00002)
* Gluconeogenesis, oxaloacetate => fructose-6P (M00003)
* Glycolysis (Embden-Meyerhof pathway), glucose => pyruvate (M00001)
* Pyruvate oxidation, pyruvate => acetyl-CoA (M00307)
